Pathway: O-Antigen repeat unit biosynthesis - Streptococcus anginosus C238
KEGG pathway sanc00542
Organism: Streptococcus anginosus C238 (Prokaryotes > Bacteria > Bacilli > Streptococcus)
Projected from a reference pathway through KEGG orthologs, so not all of it need apply to this organism.
Class: Metabolism > Glycan biosynthesis and metabolism

[Genes]
* rgpG (SANR_0383): putative glycosyl transferase N-acetylglucosaminyltransferase [K02851; EC 2.7.8.33, 2.7.8.35]
